Arnold2014_fum2_Cntl_Loopless_100140 (HAHerrmann/FluxSamplingCol0Fum2): photorespiration
Organism: Arabidopsis thaliana
11 reactions and 29 genes.

1. RuBisCO (RBO_h), EC 4.1.1.39
   Ribulose 1,5-bisphosphate + O2, oxygen -> 2-Phosphoglycolate + 3-Phosphoglycerate + 2 H+, proton  (chloroplast)
   Genes: 8*(rbcL [ATCG00490]) and 8*(RBCS1B [AT5G38430] or RBCS2B [AT5G38420] or RBCS1A [AT1G67090] or RBCS3B [AT5G38410]) Closed in the default model.

2. PGCA phosphorylase (PGP_h), EC 3.1.3.18
   2-Phosphoglycolate + H2O, water -> Orthophosphate + Glycolate  (chloroplast)
   Genes: PGLP1 [AT5G36700] or AT5G36790 or PGLP2 [AT5G47760] Closed in the default model.

3. Catalase (CAT_p), EC 1.11.1.6
   2 Hydrogen peroxide -> O2, oxygen + 2 H2O, water  (peroxisome)
   Genes: 4*(CAT3 [AT1G20620] or CAT1 [AT1G20630] or CAT2 [AT4G35090]) Closed in the default model.

4. GCA oxidase (GCAO_p), EC 1.1.3.15
   Glycolate + O2, oxygen -> Glyoxylate + Hydrogen peroxide  (peroxisome)
   Genes: GOX1 [AT3G14420] or GOX2 [AT3G14415] or HAOX2 [AT3G14150] or GOX3 [AT4G18360] Closed in the default model.

5. Mal dehydrogenase (MalDH1_p), EC 1.1.1.37
   Nicotinamide adenine dinucleotide + Malate -> H+, proton + Oxaloacetate + Nicotinamide adenine dinucleotide - reduced  (peroxisome)
   Genes: PMDH1 [AT2G22780] or PMDH2 [AT5G09660] Closed in the default model.

6. GCEA dehydrogenase (GCEADH_p), EC 1.1.1.29
   H+, proton + Hydroxypyruvate + Nicotinamide adenine dinucleotide - reduced -> Glycerate + Nicotinamide adenine dinucleotide  (peroxisome)
   Genes: HPR [AT1G68010] Closed in the default model.

7. GCEA kinase (GCEAK_h), EC 2.7.1.31
   Glycerate + Adenosine triphosphate -> H+, proton + 3-Phosphoglycerate + Adenosine diphosphate  (chloroplast)
   Genes: AT1G80380 Closed in the default model.

8. Gly dehydrogenase (GlyDH_m), EC 1.4.4.2
   H+, proton + Lipoylprotein + Glycine -> CO2, carbon dioxide + Aminomethyldihydrolipoylprotein  (mitochondrion)
   Genes: 2*(GLDP1 [AT4G33010] or GLDP2 [AT2G26080])

9. Aminomethyltransferase (AMT_m), EC 2.1.2.10
   5,6,7,8-Tetrahydrofolate + Aminomethyldihydrolipoylprotein -> Ammonia + Dihydrolipolprotein + 5,10-Methylenetetrahydrofolate  (mitochondrion)
   Genes: AT1G11860

10. DHL dehydrogenase (DHLDH1_m), EC 1.8.1.4
   Nicotinamide adenine dinucleotide + Dihydrolipolprotein -> H+, proton + Nicotinamide adenine dinucleotide - reduced + Lipoylprotein  (mitochondrion)
   Genes: 2*(mtLPD1 [AT1G48030] or mtLPD2 [AT3G17240])

11. Gly hydroxymethyltransferase (GlyHMT_m), EC 2.1.2.1
   H2O, water + 5,10-Methylenetetrahydrofolate + Glycine <-> 5,6,7,8-Tetrahydrofolate + Serine  (mitochondrion)
   Genes: 4*(SHM1 [AT4G37930] or SHM2 [AT5G26780])

Genes: 8*, rbcL, RBCS1B, RBCS2B, RBCS1A, RBCS3B, PGLP1, AT5G36790, PGLP2, GOX1, GOX2, HAOX2, GOX3, 4*, CAT3, CAT1, CAT2, 2*, GLDP1, GLDP2, AT1G11860, mtLPD1, mtLPD2, SHM1, SHM2, HPR, PMDH1, PMDH2, AT1G80380